One subsystem of 425941.89 (emmamglass/ProbioticsAndWomensHealth), a genome-scale metabolic model of Hoylesella nanceiensis: 4 reactions and 4 genes.
The model file names no subsystems; reactions are grouped by the subsystem or pathway that their identifiers have in BiGG, VMH, KEGG or MetaCyc, so a group may be only a fragment of its pathway.
Identifiers like llu:AKJ09_01258 are KEGG genes, often of other species, which seem to stand in for this genome's matching genes.

1. Dienelactone Hydrolase, EC 3.1.1.45
   2-Chloro-5-methyl-cis-dienelactone + H2O <=> 2-Chloro-5-methylmaleylacetate + H+  (cytosol)
   Genes: llu:AKJ09_01258 or thc:TCCBUS3UF1_17280 or mhor:MSHOH_2871

2. Dienelactone Hydrolase, EC 3.1.1.45
   3-Chloro-2-methylmaleylacetate + H+ => 3-Chloro-2-methyldienelactone + H2O  (cytosol)
   Genes: llu:AKJ09_01258 or thc:TCCBUS3UF1_17280 or mhor:MSHOH_2871

3. Toluene,NADPH:oxogen oxidoreductase (2-hydroxylating), EC 1.14.13.7
   Toluol + NADPH + O2 + H+ => o-Cresol + H2O + NADP  (cytosol)
   Genes: achi:CDG60_14320

4. o-Cresol,NADPH:oxogen oxidoreductase (2-hydroxylating), EC 1.14.13.7
   NADPH + O2 + H+ + o-Cresol => 3-Methylcatechol + H2O + NADP  (cytosol)
   Genes: achi:CDG60_14320

Subsystem: Toluene degradation